A KEGG organism pathway
Organism: Planococcus sp. MB-3u-03 (Prokaryotes > Bacteria > Bacilli > Planococcus)
Projected from a reference pathway through KEGG orthologs, so not all of it need apply to this organism.

Reactions:
  Acetyl-CoA => Malonyl-CoA. ATP + Acetyl-CoA + HCO3- <=> ADP + Orthophosphate + Malonyl-CoA (R00742, EC 6.4.1.2). Catalysed by acetyl-CoA carboxylase, biotin carboxylase subunit: CW734_11690; acetyl-CoA carboxylase biotin carboxyl carrier protein: CW734_09205, CW734_11685.
  Succinate <=> Fumarate. Quinone + Succinate <=> Hydroquinone + Fumarate (R02164, EC 1.3.5.1). Catalysed by succinate dehydrogenase flavoprotein subunit: CW734_08250; succinate dehydrogenase iron-sulfur subunit: CW734_08255; succinate dehydrogenase cytochrome b subunit: CW734_08245.
  Fumarate <=> (S)-Malate. (S)-Malate <=> Fumarate + H2O (R01082, EC 4.2.1.2). Catalysed by fumarate hydratase, class II: fumC (CW734_03215).
  Acetoacetyl-CoA => Acetyl-CoA. 2 Acetyl-CoA <=> CoA + Acetoacetyl-CoA (R00238, EC 2.3.1.9). Catalysed by acetyl-CoA C-acetyltransferase: CW734_10935, CW734_14395.
  Pyruvate => Oxaloacetate. ATP + Pyruvate + HCO3- <=> ADP + Orthophosphate + Oxaloacetate (R00344, EC 6.4.1.1). Catalysed by pyruvate carboxylase: pyc (CW734_11805).
  Oxaloacetate => (S)-Malate. (S)-Malate + NAD+ <=> Oxaloacetate + NADH + H+ (R00342, EC 1.1.1.37). Catalysed by malate dehydrogenase: mdh (CW734_08030).
  Succinate => Succinyl-CoA. ATP + Succinate + CoA <=> ADP + Orthophosphate + Succinyl-CoA (R00405, EC 6.2.1.5). Catalysed by succinyl-CoA synthetase alpha subunit: CW734_11295; succinyl-CoA synthetase beta subunit: CW734_11300.
  Formate + Tetrahydrofolate => 10-Formyltetrahydrofolate. Tetrahydrofolate + Formate + ATP <=> ADP + Orthophosphate + 10-Formyltetrahydrofolate (R00943, EC 6.3.4.3). Catalysed by formate--tetrahydrofolate ligase: CW734_02690.
  10-Formyltetrahydrofolate => 5,10-Methenyltetrahydrofolate. 5,10-Methenyltetrahydrofolate + H2O <=> 10-Formyltetrahydrofolate + H+ (R01655, EC 3.5.4.9). Catalysed by methylenetetrahydrofolate dehydrogenase (NADP+) / methenyltetrahydrofolate cyclohydrolase: CW734_09225.
  5,10-Methenyltetrahydrofolate => 5,10-Methylenetetrahydrofolate. 5,10-Methylenetetrahydrofolate + NADP+ <=> 5,10-Methenyltetrahydrofolate + NADPH (R01220, EC 1.5.1.5). Catalysed by methylenetetrahydrofolate dehydrogenase (NADP+) / methenyltetrahydrofolate cyclohydrolase: CW734_09225.
  Acetate => Acetyl-CoA. ATP + Acetate + CoA <=> AMP + Diphosphate + Acetyl-CoA (R00235, EC 6.2.1.1). Catalysed by acetyl-CoA synthetase: CW734_07830, CW734_07890.

Compounds on the reference map, across all species:
CO2; Pyruvate; Acetyl-CoA; 2-Oxoglutarate; Acetate; Oxaloacetate; Succinate; Glyoxylate; Formate; Phosphoenolpyruvate; Malonyl-CoA; Succinyl-CoA; Propanoyl-CoA; Tetrahydrofolate; Fumarate; 5,10-Methylenetetrahydrofolate; (S)-Malate; Citrate; 3-Oxopropanoate; Acetyl phosphate; Succinate semialdehyde; 10-Formyltetrahydrofolate; CO; HCO3-; Isocitrate; Acetoacetyl-CoA; cis-Aconitate; 5-Methyltetrahydrofolate; 5,10-Methenyltetrahydrofolate; (3S)-Citryl-CoA; (S)-Methylmalonyl-CoA; Crotonoyl-CoA; Propenoyl-CoA; 4-Hydroxybutanoic acid; (3S)-Citramalyl-CoA; 3-Hydroxypropanoate; (S)-3-Hydroxybutanoyl-CoA; (R)-Methylmalonyl-CoA; L-Malyl-CoA; 3-Hydroxypropionyl-CoA; L-erythro-3-Methylmalyl-CoA; 2-Methylfumaryl-CoA; 4-Hydroxybutyryl-CoA; 3-Methylfumaryl-CoA

This pathway is Carbon fixation pathways in prokaryotes - Planococcus sp. MB-3u-03.
KEGG pathway plx00720
Class: Metabolism > Energy metabolism

Carbon fixation is an important pathway for autotrophs living in various environments. Plants and cyanobacteria fix CO2 as organic compounds using solar energy mainly by the reductive pentose phosphate cycle (also called Calvin cycle, Calvin-Benson cycle, or Calvin-Benson-Bassham cycle). There are, at least, five additional carbon fixation pathways known to exist in autotrophic bacteria and archaea, which differ in reducing compounds, energy source, and oxygen sensitivity of enzymes. (i) The reductive citric acid cycle (Arnon-Buchanan cycle) is found in microaerophiles and anaerobes, such as green sulfur bacteria. In one complete turn of this cycle, four molecules of CO2 are fixed by the enzymes that are sensitive to oxygen, resulting in the production of one molecule of oxaloacetate, which is itself an intermediate of the cycle. (ii) The reductive acetyl-CoA pathway (Wood-Ljungdahl pathway) is found in strictly anaerobic bacteria and archaea (Proteobacteria, Planctomycetes, Spirochaetes, and Euryarchaeota), some of which are methane-forming. A bifunctional enzyme, carbon monoxide dehydrogenase/acetyl-CoA synthase, catalyzes the reactions from CO2 to CO and from CO2 to a methyl group, and then to generate acetyl-CoA. (iii) The 3-hydroxypropionate bicycle is found in some green non-sulphur bacteria of the family Chloroflexaceae. In one complete turn of this bicycle, three molecules of bicarbonate are converted into one molecule of pyruvate. In addition, this bicycle provides the secondary benefit of useful intermediates for biosynthesis: acetyl-CoA, glyoxylate, and succinyl-CoA. (iv) The hydroxypropionate-hydroxybutyrate cycle is found in aerobic Crenarchaeota, Acidianus, Metallosphaera, and Sulfolobales. Some of the intermediates and the carboxylation reactions are the same as in the 3-hydroxypropionate bicycle. One complete turn of this cycle generates two molecules of acetyl-CoA, one of which is reutilized in the the cycle and the other is removed for cell material biosynthesis. (v) The dicarboxylate-hydroxybutyrate cycle was named after its intermediates: succinate (a kind of dicarboxylate) and hydroxybutyrate. This cycle has been found only in Ignicoccus hospitals, a strictly anaerobic hyperthermophilic archaea. Recent genome study suggests that this cycle may exist in Desulfurococcales (to which Ignicoccus belongs) and Thermoproteales (a taxon close to the origin of archaea). The first half of the cycle, from acetyl-CoA to succinate-CoA, corresponds to the reductive citric acid cycle and the latter half of the cycle, from succinate-CoA to two molecules of acetyl-CoA, corresponds to the hydroxypropionate-hydroxybutyrate cycle.

Related pathways:
  Carbon fixation by Calvin cycle
